iNF517 (Lactobacillus_reuteri_MM41A_GEM): tRNA charging
Organism: Lactococcus cremoris subsp. cremoris MG1363
16 reactions and 22 genes.
The model file names no subsystems; reactions are grouped by the subsystem or pathway that their identifiers have in BiGG, VMH, KEGG or MetaCyc, so a group may be only a fragment of its pathway.

1. Alanyl tRNA synthetase, EC 6.1.1.7
   L-Alanine + ATP + TRNA(Ala) => L-Alanyl-tRNA(Ala) + AMP + H+ + Diphosphate  (cytosol)
   Genes: MBLCLPDI_00583

2. Arginyl tRNA synthetase, EC 6.1.1.19
   L-Arginine + ATP + TRNA(Arg) => AMP + L-Arginyl-tRNA(Arg) + H+ + Diphosphate  (cytosol)
   Genes: MBLCLPDI_01405

3. Asparaginyl tRNA synthetase, EC 6.1.1.22
   L-Asparagine + ATP + TRNA Asn C10H17O10PR2 => AMP + L-Asparaginyl-tRNA(Asn) + H+ + Diphosphate  (cytosol)
   Genes: MBLCLPDI_02051 or lp_0956_missing

4. Aspartyl tRNA synthetase, EC 6.1.1.12, 6.1.1.23
   L-Aspartate + ATP + TRNA(Asp) => AMP + L-Aspartyl-tRNA(Asp) + H+ + Diphosphate  (cytosol)
   Genes: MBLCLPDI_00812

5. Cysteinyl tRNA synthetase, EC 6.1.1.15, 6.1.1.16
   ATP + L-Cysteine + TRNA(Cys) => AMP + L-Cysteinyl-tRNA(Cys) + H+ + Diphosphate  (cytosol)
   Genes: MBLCLPDI_00330

6. Glycyl tRNA synthetase, EC 6.1.1.14
   ATP + Glycine + TRNA(Gly) => AMP + Glycyl-tRNA(Gly) + H+ + Diphosphate  (cytosol)
   Genes: MBLCLPDI_00829 and MBLCLPDI_00828

7. Histidyl tRNA synthetase, EC 6.1.1.21
   ATP + L-Histidine + TRNA(His) => AMP + H+ + L-Histidyl-tRNA(His) + Diphosphate  (cytosol)
   Genes: (MBLCLPDI_02010 or LLMG_RS06580_missing) or (lp_2561_missing or MBLCLPDI_02010)

8. Isoleucyl tRNA synthetase, EC 6.1.1.5
   ATP + L-Isoleucine + TRNA(Ile) => AMP + H+ + L-Isoleucyl-tRNA(Ile) + Diphosphate  (cytosol)
   Genes: MBLCLPDI_00680

9. Leucyl tRNA synthetase, EC 6.1.1.4
   ATP + L-Leucine + TRNA(Leu) => AMP + H+ + L-Leucyl-tRNA(Leu) + Diphosphate  (cytosol)
   Genes: MBLCLPDI_01432

10. Lysyl tRNA synthetase, EC 6.1.1.6
   ATP + L-Lysine + TRNA(Lys) => AMP + H+ + L-Lysine-tRNA (Lys) + Diphosphate  (cytosol)
   Genes: MBLCLPDI_00289

11. Methionyl tRNA synthetase, EC 6.1.1.10
   ATP + L-Methionine + TRNA(Met) => AMP + H+ + L-Methionyl-tRNA (Met) + Diphosphate  (cytosol)
   Genes: MBLCLPDI_00228

12. Phenylalanyl tRNA synthetase, EC 6.1.1.20
   ATP + L-Phenylalanine + TRNA(Phe) => AMP + H+ + L-Phenylalanyl-tRNA(Phe) + Diphosphate  (cytosol)
   Genes: MBLCLPDI_01352 and MBLCLPDI_01353

13. Seryl tRNA synthetase, EC 6.1.1.11
   ATP + L-Serine + TRNA(Ser) => AMP + H+ + Diphosphate + L-Seryl-tRNA(Ser)  (cytosol)
   Genes: MBLCLPDI_00103 or lp_0501_missing

14. Threonyl tRNA synthetase, EC 6.1.1.3
   ATP + L-Threonine + TRNA(Thr) => AMP + H+ + Diphosphate + L-Threonyl-tRNA(Thr)  (cytosol)
   Genes: MBLCLPDI_02025

15. Tryptophanyl tRNA synthetase, EC 6.1.1.2
   ATP + TRNA(Trp) + L-Tryptophan => AMP + H+ + Diphosphate + L-Tryptophanyl-tRNA(Trp)  (cytosol)
   Genes: MBLCLPDI_00221

16. Valyl tRNA synthetase, EC 6.1.1.9
   ATP + TRNA(Val) + L-Valine => AMP + H+ + Diphosphate + L-Valyl-tRNA(Val)  (cytosol)
   Genes: MBLCLPDI_00554

Genes: MBLCLPDI_00583, MBLCLPDI_01405, MBLCLPDI_02051, lp_0956_missing, MBLCLPDI_00812, MBLCLPDI_00330, MBLCLPDI_00829, MBLCLPDI_00828, MBLCLPDI_02010, LLMG_RS06580_missing, lp_2561_missing, MBLCLPDI_00680, MBLCLPDI_01432, MBLCLPDI_00289, MBLCLPDI_00228, MBLCLPDI_01352, MBLCLPDI_01353, MBLCLPDI_00103, lp_0501_missing, MBLCLPDI_02025, MBLCLPDI_00221, MBLCLPDI_00554